One subsystem of LPlantarum (Anna-cell/mimeco), a genome-scale metabolic model of an organism or community that the file does not name: 3 reactions and 2 genes.

reaction | equation | compartment | EC | gene rule | PMID
ATP:L-homoserine O-phosphotransferase | ATP + L-Homoserine → H+ + ADP + O-Phospho-L-homoserine | cytosol | 2.7.1.39 | WP_013355218.1 | -
O-phospho-L-homoserine phosphate-lyase (adding water;L-threonine-forming) | H2O + O-Phospho-L-homoserine ⇌ Phosphate + L-Threonine | cytosol | 4.2.3.1 | WP_011101905.1 | -
O-Phospho-4-hydroxy-L-threonine phospho-lyase (adding water) | H2O + 4-(Phosphonooxy)-threonine ⇌ Phosphate + 4-Hydroxy-L-threonine | cytosol | 4.2.3.1 | WP_011101905.1 | -

Subsystem: L-threonine biosynthesis